One subsystem of Peptostreptococcus_stomatis_DSM_17678 (opencobra/cobratoolbox), a genome-scale metabolic model of Peptostreptococcus stomatis DSM 17678: 14 reactions and 14 genes.

- NADP+ + beta-D-glucose 6-phosphate <=> H+ + NADPH + 6-phospho-D-glucono-1,5-lactone in the cytosol. beta-D-Glucose-6-phosphateNADP+ 1-oxoreductase (EC 1.1.1.363, 1.1.1.49), encoded by 596315.3.peg.1655.
- NADP+ + D-Glucose 6-phosphate <=> H+ + NADPH + 6-phospho-D-glucono-1,5-lactone in the cytosol. glucose 6-phosphate dehydrogenase (EC 1.1.1.363, 1.1.1.49), encoded by 596315.3.peg.1655.
- H2O + 6-phospho-D-glucono-1,5-lactone => H+ + 6-Phospho-D-gluconate in the cytosol. 6-phosphogluconolactonase (EC 3.1.1.31), encoded by 596315.3.peg.59.
- NADP+ + 6-Phospho-D-gluconate => NADPH + CO2 + D-ribulose 5-phosphate(2-) in the cytosol. phosphogluconate dehydrogenase (EC 1.1.1.351, 1.1.1.44), encoded by 596315.3.peg.1654.
- D-ribulose 5-phosphate(2-) <=> D-xylulose 5-phosphate(2-) in the cytosol. ribulose 5-phosphate 3-epimerase (EC 5.1.3.1), encoded by g.2602.peg.438.
- alpha-D-Ribose 5-phosphate + D-xylulose 5-phosphate(2-) <=> Glyceraldehyde 3-phosphate + Sedoheptulose 7-phosphate in the cytosol. transketolase (EC 2.2.1.1), encoded by 596315.3.peg.111 or 596315.3.peg.624 or 596315.3.peg.625.
- Glyceraldehyde 3-phosphate + Sedoheptulose 7-phosphate <=> D-Erythrose 4-phosphate + D-Fructose 6-phosphate in the cytosol. transaldolase (EC 2.2.1.2), encoded by 596315.3.peg.1096.
- Sedoheptulose 1,7-bisphosphate <=> D-Erythrose 4-phosphate + Dihydroxyacetone phosphate in the cytosol. Sedoheptulose 1,7-bisphosphate D-glyceraldehyde-3-phosphate-lyase (EC 4.1.2, 4.1.2.13), encoded by g.2602.peg.1323.
- D-Erythrose 4-phosphate + D-xylulose 5-phosphate(2-) <=> Glyceraldehyde 3-phosphate + D-Fructose 6-phosphate in the cytosol. transketolase (EC 2.2.1.1), encoded by 596315.3.peg.111 or 596315.3.peg.624 or 596315.3.peg.625.
- ATP + Sedoheptulose 7-phosphate => H+ + ADP + Sedoheptulose 1,7-bisphosphate in the cytosol. ATPSedoheptulose 7-phosphate 1-phosphotransferase (EC 2.7.1, 2.7.1.11), encoded by g.2602.peg.481.
- alpha-D-Ribose 5-phosphate <=> D-ribulose 5-phosphate(2-) in the cytosol. ribose-5-phosphate isomerase (EC 5.3.1.6), encoded by 596315.3.peg.1044.
- NAD+ + 6-Phospho-D-gluconate => CO2 + NADH + D-ribulose 5-phosphate(2-) in the cytosol. phosphogluconate dehydrogenase, NAD-dependent, encoded by g.2602.peg.726.
- alpha-D-Ribose 1-phosphate <=> alpha-D-Ribose 5-phosphate in the cytosol. phosphopentomutase (EC 5.4.2, 5.4.2.2, 5.4.2.7), encoded by g.2602.peg.1361.
- ATP + alpha-D-Ribose 5-phosphate <=> H+ + AMP + 5-Phospho-alpha-D-ribose 1-diphosphate in the cytosol. phosphoribosylpyrophosphate synthetase (EC 2.7.6.1), encoded by g.2602.peg.787.

Genes: g.2602.peg.1323, 596315.3.peg.1655, 596315.3.peg.1654, g.2602.peg.726, g.2602.peg.481, 596315.3.peg.59, g.2602.peg.1361, g.2602.peg.787, g.2602.peg.438, 596315.3.peg.1044, 596315.3.peg.1096, 596315.3.peg.111, 596315.3.peg.624, 596315.3.peg.625

Subsystem: Pentose phosphate pathway